new_model_v3 (LewisLabUCSD/celegans_reconciliation): Sulfur metabolism
Organism: an organism or community that the file does not name
8 reactions and 8 genes.

reaction | equation | compartment | EC | gene rule | PMID
RC00508: 3-Phospho-5-adenylyl sulfate 3-phosphohydrolase | H2O + 3-Phosphoadenylyl sulfate -> Phosphate + Adenosine 5-phosphosulfate | cytosol | - | ZK430.2 or Y6B3B.5 | -
RMC0054: Sulfite:ferricytochrome-c oxidoreductase | H2O [cytosol] + 2 Ferricytochrome c [mitochondrion] + Sulfite [cytosol] -> 2 H+ [cytosol] + 2 Ferrocytochrome C [mitochondrion] + Sulfate [cytosol] | several | - | H13N06.4 | -
RMC0077: Sulfide:quinone oxidoreductase | Ubiquinone + Hydrogen sulfide -> Ubiquinol + Sulfur | mitochondrion | - | F02H6.5 | -
RM00781: sulfur dioxygenase | H2O + O2 + Sulfur -> 2 H+ + Sulfite | mitochondrion | - | C33A12.7 | -
RM01875: Thiosulfate:thiol sulfurtransferase | Sulfite + Oxidized glutathione + Hydrogen sulfide <-> 2 Reduced glutathione + Thiosulfate | mitochondrion | - | unknown gene | -
RM10151: Thiosulfate oxidation (cytochrome c reducing) | 5 H2O + 8 Ferricytochrome c + Thiosulfate -> 10 H+ + 8 Ferrocytochrome C + 2 Sulfate | mitochondrion | - | E04A4.7 or ZC116.2 | -
RM00533: Sulfite:oxygen oxidoreductase | H2O [cytosol] + O2 [mitochondrion] + Sulfite [cytosol] -> Sulfate [cytosol] + Hydrogen peroxide [mitochondrion] | several | - | H13N06.4 | -
TCM5008: sulfide transport to and from mitochondrion | Hydrogen sulfide [mitochondrion] <-> Hydrogen sulfide [cytosol] | several | - | ND | -

Genes: ZK430.2, Y6B3B.5, H13N06.4, F02H6.5, C33A12.7, E04A4.7, ZC116.2, ND